Pathway: Aminoacyl-tRNA biosynthesis - Chlamydia trachomatis A/HAR-13
KEGG pathway cta00970
Organism: Chlamydia trachomatis A/HAR-13 (Prokaryotes > Bacteria > Chlamydiota > Chlamydia)
Genes are placed on KEGG's reference pathway by orthology. The organism may not use every step.
Class: Genetic Information Processing > Translation

Reactions
* L-Tyrosine => L-Tyrosyl-tRNA(Tyr). ATP + L-Tyrosine + tRNA(Tyr) <=> AMP + Diphosphate + L-Tyrosyl-tRNA(Tyr) (R02918, EC 6.1.1.1). Catalysed by tyrosyl-tRNA synthetase: tyrS (CTA_0067).
* L-Alanine => L-Alanyl-tRNA. ATP + L-Alanine + tRNA(Ala) <=> AMP + Diphosphate + L-Alanyl-tRNA (R03038, EC 6.1.1.7). Catalysed by alanyl-tRNA synthetase: alaS (CTA_0815).
* L-Arginine => L-Arginyl-tRNA(Arg). ATP + L-Arginine + tRNA(Arg) <=> AMP + Diphosphate + L-Arginyl-tRNA(Arg) (R03646, EC 6.1.1.19). Catalysed by arginyl-tRNA synthetase: argS (CTA_0496).
* L-Asparaginyl-tRNA(Asn) => L-Aspartyl-tRNA(Asn). L-Asparaginyl-tRNA(Asn) + L-Glutamate + Orthophosphate + ADP <=> L-Aspartyl-tRNA(Asn) + L-Glutamine + ATP + H2O (R04212, EC 6.3.5.6). Catalysed by aspartyl-tRNA(Asn)/glutamyl-tRNA(Gln) amidotransferase subunit A: gatA (CTA_0004); aspartyl-tRNA(Asn)/glutamyl-tRNA(Gln) amidotransferase subunit B: gatB (CTA_0005); aspartyl-tRNA(Asn)/glutamyl-tRNA(Gln) amidotransferase subunit C: gatC (CTA_0003).
* L-Cysteine => L-Cysteinyl-tRNA(Cys). ATP + L-Cysteine + tRNA(Cys) <=> AMP + Diphosphate + L-Cysteinyl-tRNA(Cys) (R03650, EC 6.1.1.16). Catalysed by cysteinyl-tRNA synthetase: cysS (CTA_0852).
* Glutaminyl-tRNA => L-Glutamyl-tRNA(Gln). Glutaminyl-tRNA + L-Glutamate + Orthophosphate + ADP <=> L-Glutamyl-tRNA(Gln) + L-Glutamine + ATP + H2O (R03905, EC 6.3.5.7). Catalysed by aspartyl-tRNA(Asn)/glutamyl-tRNA(Gln) amidotransferase subunit A: gatA; aspartyl-tRNA(Asn)/glutamyl-tRNA(Gln) amidotransferase subunit B: gatB; aspartyl-tRNA(Asn)/glutamyl-tRNA(Gln) amidotransferase subunit C: gatC.
* Glycine => Glycyl-tRNA(Gly). ATP + Glycine + tRNA(Gly) <=> AMP + Diphosphate + Glycyl-tRNA(Gly) (R03654, EC 6.1.1.14). Catalysed by glycyl-tRNA synthetase: glyQ (CTA_0867).
* L-Histidine => L-Histidyl-tRNA(His). ATP + L-Histidine + tRNA(His) <=> AMP + Diphosphate + L-Histidyl-tRNA(His) (R03655, EC 6.1.1.21). Catalysed by histidyl-tRNA synthetase: hisS (CTA_0593).
* L-Isoleucine => L-Isoleucyl-tRNA(Ile). ATP + L-Isoleucine + tRNA(Ile) <=> AMP + Diphosphate + L-Isoleucyl-tRNA(Ile) (R03656, EC 6.1.1.5). Catalysed by isoleucyl-tRNA synthetase: ileS (CTA_0021).
* L-Leucine => L-Leucyl-tRNA. ATP + L-Leucine + tRNA(Leu) <=> AMP + Diphosphate + L-Leucyl-tRNA (R03657, EC 6.1.1.4). Catalysed by leucyl-tRNA synthetase: leuS (CTA_0229).
* L-Lysine => L-Lysyl-tRNA. ATP + L-Lysine + tRNA(Lys) <=> AMP + Diphosphate + L-Lysyl-tRNA (R03658, EC 6.1.1.6). Catalysed by lysyl-tRNA synthetase, class II: lysS (CTA_0851).
* L-Methionine => L-Methionyl-tRNA. ATP + L-Methionine + tRNA(Met) <=> AMP + Diphosphate + L-Methionyl-tRNA (R03659, EC 6.1.1.10). Catalysed by methionyl-tRNA synthetase: metG (CTA_0034).
* L-Methionyl-tRNA + 10-Formyltetrahydrofolate <=> Tetrahydrofolate + N-Formylmethionyl-tRNA (R03940, EC 2.1.2.9). Catalysed by methionyl-tRNA formyltransferase: fmt (CTA_0579).
* L-Phenylalanine => L-Phenylalanyl-tRNA(Phe). ATP + L-Phenylalanine + tRNA(Phe) <=> AMP + Diphosphate + L-Phenylalanyl-tRNA(Phe) (R03660, EC 6.1.1.20). Catalysed by phenylalanyl-tRNA synthetase alpha chain: pheS (CTA_0911); phenylalanyl-tRNA synthetase beta chain: pheT (CTA_0521).
* L-Proline => L-Prolyl-tRNA(Pro). ATP + L-Proline + tRNA(Pro) <=> AMP + Diphosphate + L-Prolyl-tRNA(Pro) (R03661, EC 6.1.1.15). Catalysed by prolyl-tRNA synthetase: proS (CTA_0428).
* L-Serine => L-Seryl-tRNA(Ser). ATP + L-Serine + tRNA(Ser) <=> AMP + Diphosphate + L-Seryl-tRNA(Ser) (R03662, EC 6.1.1.11). Catalysed by seryl-tRNA synthetase: serS (CTA_0791).
* L-Threonine => L-Threonyl-tRNA(Thr). ATP + L-Threonine + tRNA(Thr) <=> AMP + Diphosphate + L-Threonyl-tRNA(Thr) (R03663, EC 6.1.1.3). Catalysed by threonyl-tRNA synthetase: thrS (CTA_0631).
* L-Tryptophan => L-Tryptophanyl-tRNA(Trp). ATP + L-Tryptophan + tRNA(Trp) <=> AMP + Diphosphate + L-Tryptophanyl-tRNA(Trp) (R03664, EC 6.1.1.2). Catalysed by tryptophanyl-tRNA synthetase: trpS (CTA_0635).
* L-Valine => L-Valyl-tRNA(Val). ATP + L-Valine + tRNA(Val) <=> AMP + Diphosphate + L-Valyl-tRNA(Val) (R03665, EC 6.1.1.9). Catalysed by valyl-tRNA synthetase: valS (CTA_0324).
* L-Aspartate => L-Aspartyl-tRNA(Asp). tRNA(Asp) + L-Aspartate + ATP <=> L-Aspartyl-tRNA(Asp) + Diphosphate + AMP (R05577, EC 6.1.1.12). Catalysed by aspartyl-tRNA synthetase: aspS (CTA_0592).
* L-Glutamate => L-Glutamyl-tRNA(Glu). tRNA(Glu) + L-Glutamate + ATP <=> L-Glutamyl-tRNA(Glu) + Diphosphate + AMP (R05578, EC 6.1.1.17). Catalysed by glutamyl-tRNA synthetase: gltX (CTA_0486).
* L-Serine => L-Seryl-tRNA(Sec). ATP + L-Serine + tRNA(Sec) <=> AMP + Diphosphate + L-Seryl-tRNA(Sec) (R08218, EC 6.1.1.11). Catalysed by seryl-tRNA synthetase: serS.

Other genes on the map
* CTA_0040: tRNA-Asn [K14220]
* CTA_0064: tRNA-Pro [K14232]
* CTA_0149: tRNA-Thr [K14234]
* CTA_0150: tRNA-Tyr [K14236]
* CTA_0197: tRNA-Ile [K14227]
* CTA_0198: tRNA-Ala [K14218]
* CTA_0226: tRNA-Met [K14230]
* CTA_0227: tRNA-Met [K14230]
* CTA_0242: tRNA-Asp [K14221]
* CTA_0243: tRNA-Val [K14237]
* CTA_0344: tRNA-Trp [K14235]
* CTA_0346: tRNA-Thr [K14234]
* CTA_0353: tRNA-Met [K14230]
* CTA_0386: tRNA-Ser [K14233]
* CTA_0450: tRNA-Ser [K14233]
* CTA_0457: tRNA-Phe [K14231]
* CTA_0509: tRNA-Leu [K14228]
* CTA_0513: tRNA-Arg [K14219]
* CTA_0517: tRNA-Leu [K14228]
* CTA_0544: tRNA-Ser [K14233]
* CTA_0552: tRNA-Leu [K14228]
* CTA_0588: tRNA-Leu [K14228]
* CTA_0655: tRNA-Arg [K14219]
* CTA_0685: tRNA-Pro [K14232]
* CTA_0691: tRNA-Ala [K14218]
* CTA_0712: tRNA-Arg [K14219]
* CTA_0732: tRNA-Thr [K14234]
* CTA_0735: tRNA-Lys [K14229]
* CTA_0736: tRNA-Glu [K14224]
* CTA_0741: tRNA-Gly [K14225]
* CTA_0769: tRNA-Gly [K14225]
* CTA_0802: tRNA-His [K14226]
* CTA_0825: tRNA-Cys [K14222]
* CTA_0870: tRNA-Gln [K14223]
* CTA_0904: tRNA-Val [K14237]
* CTA_0912: tRNA-Ser [K14233]
* CTA_0942: tRNA-Leu [K14228]

Compounds on the reference map, across all species
L-Glutamate; Glycine; L-Alanine; L-Lysine; L-Aspartate; L-Arginine; L-Glutamine; L-Serine; L-Methionine; L-Tryptophan; L-Phenylalanine; L-Tyrosine; L-Cysteine; Tetrahydrofolate; L-Leucine; L-Histidine; L-Proline; L-Asparagine; L-Valine; L-Threonine; 10-Formyltetrahydrofolate; L-Isoleucine; L-Alanyl-tRNA; O-Phospho-L-serine; L-Lysyl-tRNA; L-Leucyl-tRNA; L-Arginyl-tRNA(Arg); Glutaminyl-tRNA; Glycyl-tRNA(Gly); L-Methionyl-tRNA; L-Seryl-tRNA(Ser); L-Valyl-tRNA(Val); L-Prolyl-tRNA(Pro); L-Tyrosyl-tRNA(Tyr); L-Aspartyl-tRNA(Asp); L-Glutamyl-tRNA(Glu); L-Histidyl-tRNA(His); L-Threonyl-tRNA(Thr); L-Cysteinyl-tRNA(Cys); L-Isoleucyl-tRNA(Ile); N-Formylmethionyl-tRNA; L-Asparaginyl-tRNA(Asn); L-Phenylalanyl-tRNA(Phe); L-Tryptophanyl-tRNA(Trp); L-Glutamyl-tRNA(Gln); L-Aspartyl-tRNA(Asn); L-Seryl-tRNA(Sec); L-Selenocysteinyl-tRNA(Sec); L-Pyrrolysine; O-Phosphoseryl-tRNA(Sec); O-Phosphoseryl-tRNA(Cys); L-Pyrrolysyl-tRNA(Pyl)

Related pathways
* Alanine, aspartate and glutamate metabolism; Glycine, serine and threonine metabolism; Cysteine and methionine metabolism; Valine, leucine and isoleucine biosynthesis; Lysine biosynthesis; Arginine and proline metabolism; Phenylalanine, tyrosine and tryptophan biosynthesis
